One subsystem of C_symbiosum (DriesClose/Validation-PaRMMoSaHN), a genome-scale metabolic model of an organism or community that the file does not name: 60 reactions and 7 genes.

reaction | equation | compartment | EC | gene rule | PMID
2,5-dioxopentanoate:NADP+ 5-oxidoreductase | H2O + NADP + 2,5-Dioxopentanoate <-> 2 H+ + 2-Oxoglutarate + NADPH | cytosol | 1.2.1.3, 1.1.1.70 | NOEMGP_11310 | -
Ethanol:NAD+ oxidoreductase | NAD + Ethanol <-> H+ + NADH + Acetaldehyde | cytosol | 1.1.1.1 | NOEMGP_11310 or NOEMGP_12930 | -
Acetaldehyde:NAD+ oxidoreductase | H2O + NAD + Acetaldehyde -> 2 H+ + NADH + Acetate | cytosol | 1.2.1.3, 1.1.1.70 | NOEMGP_11310 | -
aldehyde dehydrogenase, putative / antiquitin, putative | H2O + NADP + Acetaldehyde -> 2 H+ + NADPH + Acetate | cytosol | 1.2.1.3, 1.1.1.70 | NOEMGP_11310 | -
3-aminopropanal:NAD+ oxidoreductase | 2 H+ + NADH + beta-Alanine <-> H2O + NAD + 3-Aminopropanal | cytosol | 1.2.1.3, 1.1.1.70 | NOEMGP_11310 | -
Glycerol:NAD+ oxidoreductase | NAD + Glycerol <-> H+ + NADH + D-Glyceraldehyde | cytosol | 1.1.1.1 | NOEMGP_00940 or NOEMGP_11310 or NOEMGP_12930 | -
D-Glyceraldehyde:NAD+ oxidoreductase | H2O + NAD + D-Glyceraldehyde -> 2 H+ + NADH + Glycerate | cytosol | 1.2.1.3, 1.1.1.70 | NOEMGP_11310 | -
4-Aminobutyraldehyde:NAD+ oxidoreductase | H2O + NADP + 4-Aminobutanal -> 2 H+ + NADPH + GABA | cytosol | 1.2.1.3, 1.1.1.70 | NOEMGP_11310 | -
Retinol:NAD+ oxidoreductase | NAD + Retinol <-> H+ + NADH + Retinal | cytosol | 1.1.1.1 | NOEMGP_11310 or NOEMGP_12930 | -
Tryptamine:oxygen oxidoreductase(deaminating)(flavin-containing) | H2O + O2 + Tryptamine -> H2O2 + NH3 + Indoleacetaldehyde | cytosol | 1.4.3.4, 1.4.3.9 | NOEMGP_16525 | -
Indole-3-acetaldehyde:NAD+ oxidoreductase | H2O + NAD + Indoleacetaldehyde <-> 2 H+ + NADH + Indoleacetate | cytosol | 1.2.1.3, 1.1.1.70 | NOEMGP_11310 | -
Propane-1,3-diol:NAD+ 1-oxidoreductase | H+ + NADH + Propanal <-> NAD + Optal | cytosol | 1.1.1.1 | NOEMGP_07960 or NOEMGP_11310 or NOEMGP_12930 or NOEMGP_14250 or NOEMGP_14885 | -
Tyramine:oxygen oxidoreductase(deaminating)(flavin-containing) | H2O + O2 + Tyramine -> H2O2 + NH3 + 4-Hydroxyphenylacetaldehyde | cytosol | 1.4.3.4, 1.4.3.9 | NOEMGP_16525 | -
4-Hydroxyphenylethanol:NAD+ oxidoreductase | NAD + Tyrosol <-> H+ + NADH + 4-Hydroxyphenylacetaldehyde | cytosol | 1.1.1.1 | NOEMGP_11310 or NOEMGP_12930 | -
Aminoacetone:oxygen oxidoreductase(deaminating)(flavin-containing) | H2O + O2 + Aminoacetone -> H2O2 + NH3 + 2-Oxopropanal | cytosol | 1.4.3.4, 1.4.3.9 | NOEMGP_16525 | -
ALDEHYDE DEHYDROGENASE | H2O + NAD + 2-Oxopropanal -> 2 H+ + Pyruvate + NADH | cytosol | 1.2.1.3, 1.1.1.70 | NOEMGP_11310 | -
4-[(1R)-2-Amino-1-hydroxyethyl]-1,2-benzenediol:oxygen oxidoreductase(deaminating)(flavin-containing) | H2O + O2 + Arterenol -> H2O2 + NH3 + 3,4-Dihydroxymandelaldehyde | cytosol | 1.4.3.4, 1.4.3.9 | NOEMGP_16525 | -
3,4-Dihydroxyphenylethyleneglycol:NAD+ oxidoreductase | NAD + 3,4-Dihydroxyphenylethyleneglycol <-> H+ + NADH + 3,4-Dihydroxymandelaldehyde | cytosol | 1.1.1.1 | NOEMGP_11310 or NOEMGP_12930 | -
3,4-Dihydroxymandelaldehyde:NAD+ oxidoreductase | H2O + NAD + 3,4-Dihydroxymandelaldehyde <-> 2 H+ + NADH + Dihydroxymandelic acid | cytosol | 1.2.1.3, 1.1.1.70 | NOEMGP_11310 | -
4-aminobutanal:NAD+ 1-oxidoreductase | H2O + NAD + 4-Aminobutanal -> 2 H+ + NADH + GABA | cytosol | 1.2.1.3, 1.1.1.70 | NOEMGP_11310 | -
Phenylethylalcohol:NAD+ oxidoreductase | NAD + 2-phenylethanol <-> H+ + NADH + alpha-Tolualdehyde | cytosol | 1.1.1.1 | NOEMGP_11310 or NOEMGP_12930 | -
Phenethylamine:oxygen oxidoreductase (deaminating) | H2O + O2 + Phenethylamine -> H2O2 + NH3 + alpha-Tolualdehyde | cytosol | 1.4.3.4, 1.4.3.9 | NOEMGP_16525 | -
5-Hydroxytryptamine:oxygen oxidoreductase(deaminating)(flavin-containing) | H2O + O2 + Serotonin -> H2O2 + NH3 + 5-Hydroxyindoleacetaldehyde | cytosol | 1.4.3.4, 1.4.3.9 | NOEMGP_16525 | -
5-Hydroxyindoleacetaldehyde:NAD+ oxidoreductase | H2O + NAD + 5-Hydroxyindoleacetaldehyde <-> 2 H+ + NADH + 5-Hydroxyindoleacetate | cytosol | 1.2.1.3, 1.1.1.70 | NOEMGP_11310 | -
4-[(1R)-1-Hydroxy-2-(methylamino)ethyl]-1,2-benzenediol:oxygen oxidoreductase(deaminating)(flavin-containing) | H2O + O2 + L-Adrenaline -> H2O2 + Methanamine + 3,4-Dihydroxymandelaldehyde | cytosol | 1.4.3.4, 1.4.3.9 | NOEMGP_16525 | -
2-Propyn-1-al:NAD+ oxidoreductase | H2O + NAD + 2-Propyn-1-al <-> 2 H+ + NADH + Propynoate | cytosol | 1.2.1.3, 1.1.1.70 | NOEMGP_11310 | -
D-Glucuronolactone:NAD+ oxidoreductase | 2 H2O + NAD + Glucurone -> 3 H+ + NADH + D-Glucarate | cytosol | 1.2.1.3, 1.1.1.70 | NOEMGP_11310 | -
4-Trimethylammoniobutanal:NAD+ 1-oxidoreductase | H2O + NAD + 4-Trimethylammoniobutanal <-> 2 H+ + NADH + gamma-butyrobetaine | cytosol | 1.2.1.3, 1.1.1.70 | NOEMGP_11310 | -
(S)-Methylmalonate semialdehyde:NAD+ oxidoreductase | H2O + NAD + 3-Oxo-2-methylpropanoate <-> 2 H+ + NADH + Methylmalonate | cytosol | 1.2.1.3, 1.1.1.70 | NOEMGP_11310 | -
N-Acetylputrescine:oxygen oxidoreductase(deaminating)(flavin-containing) | H2O + O2 + N-Acetylputrescine -> H2O2 + NH3 + N4-Acetylaminobutanal | cytosol | 1.4.3.4, 1.4.3.9 | NOEMGP_16525 | -
N4-Acetylaminobutanal:NAD+ oxidoreductase | H2O + NAD + N4-Acetylaminobutanal <-> 2 H+ + NADH + 4-Acetamidobutanoate | cytosol | 1.2.1.3, 1.1.1.70 | NOEMGP_11310 | -
Imidazole acetaldehyde:NAD+ oxidoreductase | H2O + NAD + Imidazole acetaldehyde <-> 2 H+ + NADH + 4-Imidazoleacetate | cytosol | 1.2.1.3, 1.1.1.70 | NOEMGP_11310 | -
4-(2-Aminoethyl)-1,2-benzenediol:oxygen oxidoreductase(deaminating)(flavin-containing) | H2O + O2 + Dopamine -> H2O2 + NH3 + Protocatechuatealdehyde | cytosol | 1.4.3.4, 1.4.3.9 | NOEMGP_16525 | -
3,4-Dihydroxyphenylacetaldehyde:NAD+ oxidoreductase | H2O + NAD + Protocatechuatealdehyde <-> 2 H+ + NADH + Homoprotocatechuate | cytosol | 1.2.1.3, 1.1.1.70 | NOEMGP_11310 | -
N-Methylhistamine:oxygen oxidoreductase (deaminating) (copper-containing) | H2O + O2 + 3-Methylhistamine -> H2O2 + NH3 + Methylimidazoleacetaldehyde | cytosol | 1.4.3.4, 1.4.3.9 | NOEMGP_16525 | -
rxn03282 | NAD + 5beta-Cholestane-3alpha,7alpha,26-triol <-> H+ + NADH + 3alpha,7alpha-Dihydroxy-5beta-cholestan-26-al | cytosol | 1.1.1.1 | NOEMGP_11310 or NOEMGP_12930 | -
3alpha,7alpha-Dihydroxy-5beta-cholestan-26-al:NAD+ oxidoreductase | H2O + NAD + 3alpha,7alpha-Dihydroxy-5beta-cholestan-26-al <-> 2 H+ + NADH + 3alpha,7alpha-Dihydroxy-5beta-cholestanate | cytosol | 1.2.1.3, 1.1.1.70 | NOEMGP_11310 | -
3-Methoxytyramine:oxygen oxidoreductase (deaminating) (copper-containing) | H2O + O2 + 3-Methoxytyramine -> H2O2 + NH3 + 3-Methoxy-4-hydroxyphenylacetaldehyde | cytosol | 1.4.3.4, 1.4.3.9 | NOEMGP_16525 | -
L-Normetanephrine:oxygen oxidoreductase (deaminating) (copper-containing) | H2O + O2 + L-Normetanephrine -> H2O2 + NH3 + 3-Methoxy-4-hydroxyphenylglycolaldehyde | cytosol | 1.4.3.4, 1.4.3.9 | NOEMGP_16525 | -
3-Methoxy-4-hydroxyphenylglycolaldehyde:NAD+ oxidoreductase | H2O + NAD + 3-Methoxy-4-hydroxyphenylglycolaldehyde <-> 2 H+ + NADH + Vanillylmandelic acid | cytosol | 1.2.1.3, 1.1.1.70 | NOEMGP_11310 | -
L-Metanephrine:oxygen oxidoreductase (deaminating) (flavin-containing) | H2O + O2 + L-Metanephrine -> H2O2 + Methanamine + 3-Methoxy-4-hydroxyphenylglycolaldehyde | cytosol | 1.4.3.4, 1.4.3.9 | NOEMGP_16525 | -
3-Hydroxykynurenamine:oxygen oxidoreductase(deaminating)(flavin-containing) | O2 + 3-Hydroxykynurenamine -> H2O2 + NH3 + Quinoline-4,8-diol | cytosol | 1.4.3.4, 1.4.3.9 | NOEMGP_16525 | -
5-Hydroxykynurenamine:oxygen oxidoreductase(deaminating)(flavin-containing) | O2 + 5-Hydroxykynurenamine -> H2O2 + NH3 + Quinoline-4,6-diol | cytosol | 1.4.3.4, 1.4.3.9 | NOEMGP_16525 | -
Chloroacetaldehyde:NAD+ oxidoreductase | H2O + NAD + 2-Chloroethanal <-> 2 H+ + NADH + Chloroacetic acid | cytosol | 1.2.1.3, 1.1.1.70 | NOEMGP_11310 | -
3-Methylbutanol:NAD(P) oxidoreductase | NAD + Isoamyl alcohol <-> H+ + NADH + 3-Methylbutanal | cytosol | 1.1.1.1 | NOEMGP_11310 or NOEMGP_12930 | -
Aldehyde:NAD+ oxidoreductase | H2O + NAD + Perillaldehyde <-> 2 H+ + NADH + Perillic acid | cytosol | 1.2.1.3, 1.1.1.70 | NOEMGP_11310 | -
1-hydroxymethylnaphthalene:NAD+ oxidoreductase | NAD + 1-Naphthalenemethanol <-> H+ + NADH + 1-Naphthaldehyde | cytosol | 1.1.1.1 | NOEMGP_11310 or NOEMGP_12930 | -
(2-naphthyl)methanol:NAD+ oxidoreductase | NAD + (2-Naphthyl)methanol <-> H+ + NADH + 2-Naphthaldehyde | cytosol | 1.1.1.1 | NOEMGP_11310 or NOEMGP_12930 | -
Trichloroethanol:NAD+ oxidoreductase | H+ + NADH + Chloral hydrate -> H2O + NAD + Trichloroethanol | cytosol | 1.1.1.1 | NOEMGP_11310 or NOEMGP_12930 | -
1-octanal dehydrogenase (NAD+) | H2O + NAD + octanal <-> 2 H+ + NADH + octanoate | cytosol | 1.2.1.3, 1.1.1.70 | NOEMGP_11310 | -
fatty aldehyde dehydrogenase | H2O + NAD + 1-Octanal <-> 2 H+ + NADH + octanoate | cytosol | 1.2.1.3, 1.1.1.70 | NOEMGP_11310 | -
alcophosphamide:NAD+ oxidoreductase | H+ + NADH + Aldophosphamide <-> NAD + Alcophosphamide | cytosol | 1.1.1.1 | NOEMGP_11310 or NOEMGP_12930 | -
2-phenyl-1,3-propanediol monocarbamate:NAD+ oxidoreductase | NAD + 2-Phenyl-1,3-propanediol monocarbamate <-> H+ + NADH + 3-Carbamoyl-2-phenylpropionaldehyde | cytosol | 1.1.1.1 | NOEMGP_11310 or NOEMGP_12930 | -
4-hydroxy-5-phenyltetrahydro-1,3-oxazin-2-one:NAD+ oxidoreductase | NAD + 4-Hydroxy-5-phenyltetrahydro-1,3-oxazin-2-one <-> H+ + NADH + 5-Phenyl-1,3-oxazinane-2,4-dione | cytosol | 1.1.1.1 | NOEMGP_11310 or NOEMGP_12930 | -
didemethylcitalopram:oxygen oxidoreductase(deaminating)(flavin-containing) | H2O + O2 + Didemethylcitalopram -> H2O2 + NH3 + Citalopram aldehyde | cytosol | 1.4.3.4, 1.4.3.9 | NOEMGP_16525 | -
Citalopram:oxygen oxidoreductase(deaminating)(flavin-containing) | H2O + O2 + Citalopram -> H2O2 + Citalopram aldehyde + (CH3)2NH | cytosol | 1.4.3.4, 1.4.3.9 | NOEMGP_16525 | -
Demethylcitalopram:oxygen oxidoreductase(deaminating)(flavin-containing) | H2O + O2 + Demethylcitalopram -> H2O2 + Methanamine + Citalopram aldehyde | cytosol | 1.4.3.4, 1.4.3.9 | NOEMGP_16525 | -
trans-3-Chloro-2-propene-1-ol:NAD+ oxidoreductase | NAD + trans-3-Chloro-2-propene-1-ol <-> H+ + NADH + 3-Chloroallyl aldehyde | cytosol | 1.1.1.1 | NOEMGP_11310 or NOEMGP_12930 | -
cis-3-Chloro-2-propene-1-ol:NAD+ oxidoreductase | NAD + cis-3-Chloro-2-propene-1-ol <-> H+ + NADH + cis-3-Chloroallyl aldehyde | cytosol | 1.1.1.1 | NOEMGP_11310 or NOEMGP_12930 | -
3-Butyn-1-al:NAD+ oxidoreductase | H2O + NAD + 3-Butyn-1-al <-> 2 H+ + NADH + 3-Butynoate | cytosol | 1.2.1.3, 1.1.1.70 | NOEMGP_11310 | -

Subsystem: noradrenaline and adrenaline degradation